Pentose and glucuronate interconversions in Streptococcus mutans TCI 256
Subsystem of AGORA2 Streptococcus mutans TCI 256, a genome-scale metabolic model of Streptococcus mutans TCI 256, version 2.01. It holds 11 reactions and 14 genes.

1. D-Arabinonate hydro-lyase (ABNTHL)
   D-Arabinonate <=> 2-Dehydro-3-deoxy-D-xylonate + Water  (cytosol)
   Genes: WP_002268138.1

2. L-arabinitol:NADP oxidoreductase (ABTOXy), EC 1.1.1.21
   L-arabinitol + Nicotinamide adenine dinucleotide phosphate <=> L-arabinose + proton + Nicotinamide adenine dinucleotide phosphate - reduced  (cytosol)
   Genes: KAU_RS0103785

3. L-arabinose isomerase (ARAI), EC 5.3.1.4
   L-arabinose <=> L-Ribulose  (cytosol)
   Genes: WP_002270695.1 or KAU_RS0108180

4. D ribose aldose ketose isomerase (DRIBI)
   D-ribose <=> D-ribulose  (cytosol)
   Genes: KAU_RS0102415

5. D-Galactono-1,4-lactone hydroxyacylhydrolase (GLHAH)
   gamma-D-Galactonolactone + Water <=> D-Galactonate + proton  (cytosol)
   Genes: WP_019319821.1

6. ATP:D-galacturonate 1-phosphotransferase (GLRNTPT)
   ATP + D-Galacturonate <=> ADP + D-Galacturonate 1-phosphate  (cytosol)
   Genes: WP_002262709.1

7. glucuronate isomerase (D-glucuronate) (GUI1), EC 5.3.1.12
   D-glucuronate <=> D-Fructuronate  (cytosol)
   Genes: WP_002282465.1

8. glucuronate isomerase (D-galacturonate) (GUI2), EC 5.3.1.12
   D-Galacturonate <=> D-Tagaturonate  (cytosol)
   Genes: WP_002282465.1

9. L-ribulose-5-phosphate 3-epimerase (RB5PE), EC 5.1.3.22, 5.-.-.-
   L-Ribulose 5-phosphate <=> L-Xylulose 5-phosphate  (cytosol)
   Genes: I6L88_RS00900 [WP_002263678.1] or KAU_RS0107915

10. L-ribulose-phosphate 4-epimerase (RBP4E), EC 5.1.3.4
   L-Ribulose 5-phosphate <=> D-xylulose 5-phosphate(2-)  (cytosol)
   Genes: WP_019319872.1 or KAU_RS0101180

11. xylose isomerase (XYLI1), EC 5.3.1.5
   aldehydo-D-xylose <=> D-xylulose  (cytosol)
   Genes: KAU_RS0101340 or WP_002277295.1

Genes: WP_002268138.1, KAU_RS0103785, WP_002270695.1, KAU_RS0108180, KAU_RS0102415, WP_019319821.1, WP_002262709.1, WP_002282465.1, I6L88_RS00900, KAU_RS0107915, WP_019319872.1, KAU_RS0101180, KAU_RS0101340, WP_002277295.1